blankName (JBiaggi/GECKO): Pentose phosphate pathway
Organism: Yarrowia lipolytica CLIB122
18 reactions and 11 genes.

1. deoxyribokinase (332)
   ATP + 2-deoxy-D-ribose + 0.192516 prot_Q6CEK6 => H+_p+1 + ADP + 2-deoxy-D-ribose 5-phosphate  (cytoplasm)
   Genes: YALI0B14927g

2. glucose 6-phosphate dehydrogenase (466)
   D-glucose 6-phosphate + NADP(+) + 0.190435 prot_Q6C4Y7 => H+_p+1 + 6-O-phosphono-D-glucono-1,5-lactone + NADPH  (cytoplasm)
   Genes: YALI0E22649g

3. 6-phosphogluconolactonase (91_EXP_1)
   6-O-phosphono-D-glucono-1,5-lactone + H2O + 0.527386 prot_Q6CBG4 => H+_p+1 + 6-phospho-D-gluconate  (cytoplasm)
   Genes: YALI0C19085g

4. phosphogluconate dehydrogenase (889)
   6-phospho-D-gluconate + NADP(+) + 0.203908 prot_Q6CEH4 => NADPH + CO2 + D-ribulose 5-phosphate  (cytoplasm)
   Genes: YALI0B15598g

5. ribose-5-phosphate isomerase (982)
   D-ribulose 5-phosphate + 0.000182379 prot_Q6CFH4 => ribose-5-phosphate  (cytoplasm)
   Genes: YALI0B06941g

6. transketolase 1 (1049)
   ribose-5-phosphate + D-xylulose 5-phosphate + 0.373467 prot_Q6C6T4 => glyceraldehyde 3-phosphate + sedoheptulose 7-phosphate  (cytoplasm)
   Genes: YALI0E06479g

7. transaldolase (1048)
   glyceraldehyde 3-phosphate + sedoheptulose 7-phosphate + 0.763226 prot_Q6C1K2 => D-erythrose 4-phosphate + D-fructose 6-phosphate  (cytoplasm)
   Genes: YALI0F15587g

8. transaldolase (reversible) (1048_REV)
   D-erythrose 4-phosphate + D-fructose 6-phosphate + 0.433273 prot_Q6C1K2 => glyceraldehyde 3-phosphate + sedoheptulose 7-phosphate  (cytoplasm)
   Genes: YALI0F15587g

9. transketolase 1 (reversible) (1049_REV)
   glyceraldehyde 3-phosphate + sedoheptulose 7-phosphate + 0.870483 prot_Q6C6T4 => ribose-5-phosphate + D-xylulose 5-phosphate  (cytoplasm)
   Genes: YALI0E06479g

10. ribose-5-phosphate isomerase (reversible) (982_REV)
   ribose-5-phosphate + 0.463293 prot_Q6CFH4 => D-ribulose 5-phosphate  (cytoplasm)
   Genes: YALI0B06941g

11. ribulose 5-phosphate 3-epimerase (984)
   D-ribulose 5-phosphate + 0.00581261 prot_Q6CC71 => D-xylulose 5-phosphate  (cytoplasm)
   Genes: YALI0C11880g

12. transketolase 2 (1050)
   D-erythrose 4-phosphate + D-xylulose 5-phosphate + 1.44809 prot_Q6C6T4 => D-fructose 6-phosphate + glyceraldehyde 3-phosphate  (cytoplasm)
   Genes: YALI0E06479g

13. transketolase 2 (reversible) (1050_REV)
   D-fructose 6-phosphate + glyceraldehyde 3-phosphate + 0.870483 prot_Q6C6T4 => D-erythrose 4-phosphate + D-xylulose 5-phosphate  (cytoplasm)
   Genes: YALI0E06479g

14. ribulose 5-phosphate 3-epimerase (reversible) (984_REV)
   D-xylulose 5-phosphate + 0.00581261 prot_Q6CC71 => D-ribulose 5-phosphate  (cytoplasm)
   Genes: YALI0C11880g

15. phosphofructokinase (s7p) (887)
   ATP + sedoheptulose 7-phosphate + 0.0807291 prot_P59680 => H+_p+1 + ADP + sedoheptulose 1,7-bisphosphate  (cytoplasm)
   Genes: YALI0D16357g

16. 6-phosphogluconolactonase (91_EXP_2)
   6-O-phosphono-D-glucono-1,5-lactone + H2O + 0.467351 prot_Q6C682 => H+_p+1 + 6-phospho-D-gluconate  (cytoplasm)
   Genes: YALI0E11671g

17. ribokinase (969)
   ATP + D-ribose + 0.0382864 prot_Q6CEK6 => H+_p+1 + ADP + ribose-5-phosphate  (cytoplasm)
   Genes: YALI0B14927g

18. ATP:D-Gluconate 6-phosphotransferase (iYL0486)
   ATP + D-gluconate + 0.141738 prot_Q6CAJ1 => H+_p+1 + ADP + 6-phospho-D-gluconate  (cytoplasm)
   Genes: YALI0D02321g

Genes: YALI0F15587g, YALI0E06479g, YALI0B14927g, YALI0E22649g, YALI0D16357g, YALI0B15598g, YALI0C19085g, YALI0E11671g, YALI0B06941g, YALI0C11880g, YALI0D02321g